One subsystem of Saccharomyces cerevisiae S288C_GCF_000146045.2.faa (wupeng1998/PEAR), a genome-scale metabolic model of Saccharomyces cerevisiae S288C: 3 reactions and 1 gene.
The model file names no subsystems; reactions are grouped by the subsystem or pathway that their identifiers have in BiGG, VMH, KEGG or MetaCyc, so a group may be only a fragment of its pathway.

1. Glycerate kinase, EC 2.7.1.31
   ATP + (R)-Glycerate => 3-Phospho-D-glycerate + ADP + H+  (cytosol)
   Rhea 23516, 23517; KEGG R01514; MetaNetX MNXR100328

2. Glycolate dehydrogenase (NAD), EC 1.1.1.26, 1.1.1.29, 1.1.1.79
   Glyoxylate + H+ + NADH => Glycolate + NAD+  (cytosol)
   Genes: NP_014125.1
   Rhea 18229, 18230; KEGG R00717; MetaNetX MNXR100331

3. Glycolate dehydrogenase (NADP), EC 1.1.1.79
   Glyoxylate + H+ + NADPH => Glycolate + NADP+  (cytosol)
   Genes: NP_014125.1
   Rhea 10992, 10993; KEGG R00465; MetaNetX MNXR100332

Subsystem: Glyoxylate Metabolism